Homologous recombination - Rhodococcus sp. DN22
KEGG pathway rhoo03440
Organism: Rhodococcus sp. DN22 (Prokaryotes > Bacteria > Actinomycetota > Rhodococcus)
Derived from the reference map by orthology, which does not show that the pathway is active here.
Only part of this genome's gene assignments is listed here.
Class: Genetic Information Processing > Replication and repair

Homologous recombination (HR) is essential for the accurate repair of DNA double-strand breaks (DSBs), potentially lethal lesions. HR takes place in the late S-G2 phase of the cell cycle and involves the generation of a single-stranded region of DNA, followed by strand invasion, formation of a Holliday junction, DNA synthesis using the intact strand as a template, branch migration and resolution. It is investigated that RecA/Rad51 family proteins play a central role. The breast cancer susceptibility protein Brca2 and the RecQ helicase BLM (Bloom syndrome mutated) are tumor suppressors that maintain genome integrity, at least in part, through HR.

Genes
* ruvC (RA302_13795): crossover junction endodeoxyribonuclease RuvC [K01159; EC 3.1.21.10]
* dnaG (RA302_17725): DNA primase [K02316; EC 2.7.7.101]
* dnaG (RA302_31055): DNA primase [K02316; EC 2.7.7.101]
* polA (RA302_15805): DNA polymerase I [K02335; EC 2.7.7.7]
* dnaE (RA302_16885): DNA polymerase III subunit alpha [K02337; EC 2.7.7.7]
* dnaN (RA302_00010): DNA polymerase III subunit beta [K02338; EC 2.7.7.7]
* holA (RA302_18075): DNA polymerase III subunit delta [K02340; EC 2.7.7.7]
* ruvB (RA302_13805): holliday junction DNA helicase RuvB [K03551; EC 5.6.2.4]
* recA (RA302_13105): recombination protein RecA [K03553]
* recX (RA302_13110): regulatory protein [K03565]
* recD (RA302_04135): exodeoxyribonuclease V alpha subunit [K03581; EC 3.1.11.5]
* recC (RA302_04125): exodeoxyribonuclease V gamma subunit [K03583; EC 3.1.11.5]
* recO (RA302_17800): DNA repair protein RecO (recombination protein O) [K03584]
* recF (RA302_00020): DNA replication and repair protein RecF [K03629]
* recN (RA302_15500): DNA repair protein RecN (Recombination protein N) [K03631]
* pcrA (RA302_21600): DNA helicase PcrA [K03657; EC 5.6.2.4]
